One subsystem of Path2Models BMID000000141784, a genome-scale metabolic model of Legionella pneumophila subsp. pneumophila ATCC 43290: 1 reaction and 1 gene.
The model assigns no subsystems; reactions are grouped by the KEGG pathway of their KEGG reaction, so a group may be only a fragment of its pathway. Arrows are two-way because the pipeline did not curate directions.

reaction | equation | compartment | EC | gene rule | PMID
(5-Glutamyl)-peptide:amino-acid 5-glutamyltransferase | H(+) + an L-amino acid + leukotriene C4 <=> 5-L-glutamyl amino acid + leukotriene D4 | intracellular | 2.3.2.2 | lp12_0554 | -

Subsystem: Arachidonic acid metabolism